# Nucleotide metabolism - Rhodococcus sp. DMU1
KEGG pathway rhdm01232
Organism: Rhodococcus sp. DMU1 (Prokaryotes > Bacteria > Actinomycetota > Rhodococcus)
Genes are placed on KEGG's reference pathway by orthology. The organism may not use every step.
Only part of this genome's gene assignments is listed here.
Class: Pathway map

## Pyrimidine deoxyribonucleotide biosynthesis, UDP => dTTP (module M00938, complete in this genome)
(1) UDP <=> dUDP. Reaction R02018.
(2) dUDP <=> dUTP. ATP + dUDP <=> ADP + dUTP (R02331, EC 2.7.4.6). Catalysed by nucleoside-diphosphate kinase: ndk (HFP48_11650).
(3) dUTP => dUMP. dUTP + H2O <=> dUMP + Diphosphate (R02100, EC 3.6.1.23). Catalysed by dUTP diphosphatase: dut (HFP48_12785).
(4) dUMP => dTMP. Reaction R02101 or R06613.
(5) dTMP => dTDP. Reaction R02094.
(6) dTDP <=> dTTP. ATP + dTDP <=> ADP + dTTP (R02093, EC 2.7.4.6). Catalysed by nucleoside-diphosphate kinase: ndk.

## Deoxyribonucleotide biosynthesis, ADP/GDP/CDP/UDP => dATP/dGTP/dCTP/dUTP (module M00053, partly present)
(1) ADP => dADP. Reaction R02017.
(2) dADP <=> dATP. ATP + dADP <=> ADP + dATP (R01137, EC 2.7.4.6). Catalysed by nucleoside-diphosphate kinase: ndk.
(3) New starting compound: GDP => dGDP. Reaction R02019.
(4) dGDP <=> dGTP. ATP + dGDP <=> ADP + dGTP (R01857, EC 2.7.4.6). Catalysed by nucleoside-diphosphate kinase: ndk.
(5) New starting compound: CDP => dCDP. Reaction R02024.
(6) dCDP <=> dCTP. ATP + dCDP <=> ADP + dCTP (R02326, EC 2.7.4.6). Catalysed by nucleoside-diphosphate kinase: ndk.
(7) New starting compound: UDP <=> dUDP. Reaction R02018.
(8) dUDP <=> dUTP. Reaction R02331 (ndk), as in step 2 of module M00938.

## Further reactions
* ADP <=> ATP. ATP + NDP <=> ADP + Nucleoside triphosphate (R00331, EC 2.7.4.6). Catalysed by nucleoside-diphosphate kinase: ndk.
* GDP <=> GTP. ATP + GDP <=> ADP + GTP (R00330, EC 2.7.4.6). Catalysed by nucleoside-diphosphate kinase: ndk.
* UDP <=> UTP. ATP + UDP <=> ADP + UTP (R00156, EC 2.7.4.6). Catalysed by nucleoside-diphosphate kinase: ndk.
* CTP <=> CDP. ATP + CDP <=> ADP + CTP (R00570, EC 2.7.4.6). Catalysed by nucleoside-diphosphate kinase: ndk.
* Hypoxanthine => IMP. IMP + Diphosphate <=> Hypoxanthine + 5-Phospho-alpha-D-ribose 1-diphosphate (R01132, EC 2.4.2.8). Catalysed by hypoxanthine phosphoribosyltransferase: hpt (HFP48_03535).
* GMP => IMP. IMP + Ammonia + NADP+ <=> GMP + NADPH + H+ (R01134, EC 1.7.1.7). Catalysed by GMP reductase: HFP48_14540.
* Guanine => GMP. GMP + Diphosphate <=> Guanine + 5-Phospho-alpha-D-ribose 1-diphosphate (R01229, EC 2.4.2.8). Catalysed by hypoxanthine phosphoribosyltransferase: hpt.
* Uracil => UMP. UMP + Diphosphate <=> Uracil + 5-Phospho-alpha-D-ribose 1-diphosphate (R00966, EC 2.4.2.9). Catalysed by uracil phosphoribosyltransferase: upp (HFP48_18110); pyrimidine operon attenuation protein / uracil phosphoribosyltransferase: pyrR (HFP48_13510).
* Xanthine => Xanthosine 5'-phosphate. Xanthosine 5'-phosphate + Diphosphate <=> Xanthine + 5-Phospho-alpha-D-ribose 1-diphosphate (R02142, EC 2.4.2.8). Catalysed by hypoxanthine phosphoribosyltransferase: hpt.
* XTP => Xanthosine 5'-phosphate. XTP + H2O <=> Xanthosine 5'-phosphate + Diphosphate (R02720, EC 3.6.1.66). Catalysed by XTP/dITP diphosphohydrolase: rdgB (HFP48_11030).
* dIDP <=> dITP. ATP + dIDP <=> ADP + dITP (R03530, EC 2.7.4.6). Catalysed by nucleoside-diphosphate kinase: ndk.
* dITP => 2'-Deoxyinosine 5'-phosphate. dITP + H2O <=> 2'-Deoxyinosine 5'-phosphate + Diphosphate (R03531, EC 3.6.1.66). Catalysed by XTP/dITP diphosphohydrolase: rdgB.
* IDP <=> ITP. ATP + IDP <=> ADP + ITP (R00722, EC 2.7.4.6). Catalysed by nucleoside-diphosphate kinase: ndk.

## Modules complete in this genome
* Adenine ribonucleotide biosynthesis, IMP => ADP,ATP (M00049)
* Pyrimidine deoxyribonucleotide biosynthesis, UDP => dTTP (M00938)
